Path2Models BMID000000141968: Nicotinate and nicotinamide metabolism
Organism: Rahnella aquatilis HX2
19 reactions and 15 genes.
The model assigns no subsystems; reactions are grouped by the KEGG pathway of their KEGG reaction, so a group may be only a fragment of its pathway. Arrows are two-way because the pipeline did not curate directions.

reaction | equation | compartment | EC | gene rule | PMID
L-aspartate:oxygen oxidoreductase | H(+) + hydrogen peroxide + Iminoaspartate ⇌ dioxygen + L-aspartate(1-) | intracellular | 1.4.3.16 | Q7S_17330 | -
L-aspartate:NADP+ oxidoreductase (deaminating) | H(+) + H(+) + Iminoaspartate + NADPH ⇌ L-aspartate(1-) + NADP(+) | intracellular | 1.4.1.21 | Q7S_17330 | -
L-aspartate:NAD+ oxidoreductase (deaminating) | H(+) + H(+) + NADH(2-) + Iminoaspartate ⇌ L-aspartate(1-) + NAD(+) | intracellular | 1.4.1.21 | Q7S_17330 | -
deamido-NAD+:ammonia ligase (AMP-forming) | H(+) + diphosphate(3-) + AMP + NAD(+) ⇌ NH4(+) + ATP + deamido-NAD(2-) | intracellular | 6.3.1.5, 6.3.5.1 | Q7S_10290 | -
Deamino-NAD+ nucleotidohydrolase | H2O + deamido-NAD(2-) ⇌ 2 H(+) + AMP + nicotinate beta-D-ribonucleotide | intracellular | 3.6.1.22, 3.6.1.9 | Q7S_20955 | -
Nicotinate-nucleotide:pyrophosphate phosphoribosyltransferase (carboxylating) | 2 H(+) + 5-phosphoribosyl diphosphate + quinolinate(2-) ⇌ diphosphate(3-) + CO(2) + nicotinate beta-D-ribonucleotide | intracellular | 2.4.2.19 | Q7S_18905 | -
Nicotinate D-ribonucleotide phosphohydrolase | nicotinate beta-D-ribonucleotide + H2O ⇌ beta-D-ribosylnicotinate + phosphate | intracellular | 3.1.3.5 | Q7S_03150 or Q7S_06040 | -
Nicotinate D-ribonucleoside:orthophosphate ribosyltransferase | H(+) + nicotinate + alpha-D-ribose 1-phosphate(2-) ⇌ beta-D-ribosylnicotinate + phosphate | intracellular | 2.4.2.1 | Q7S_19450 | -
ATP:nicotinamide-nucleotide adenylyltransferase | H(+) + nicotinate beta-D-ribonucleotide + ATP ⇌ diphosphate(3-) + deamido-NAD(2-) | intracellular | 2.7.7.1, 2.7.7.18 | Q7S_16165 | -
Deamido-NAD+:L-glutamine amido-ligase (AMP-forming) | H2O + ATP + deamido-NAD(2-) + L-glutamine zwitterion ⇌ H(+) + diphosphate(3-) + AMP + NAD(+) + L-glutamate | intracellular | 6.3.1.5, 6.3.5.1 | Q7S_10290 | -
NAD+ phosphohydrolase | H2O + NAD(+) ⇌ 2 H(+) + AMP + beta-nicotinamide D-ribonucleotide | intracellular | 3.6.1.22, 3.6.1.9, 6.5.1.2 | Q7S_20955 | -
ATP:nicotinamide-nucleotide adenylyltransferase | H(+) + ATP + beta-nicotinamide D-ribonucleotide ⇌ diphosphate(3-) + NAD(+) | intracellular | 2.7.7.1, 2.7.7.18 | Q7S_16165 | -
ATP:NAD+ 2'-phosphotransferase | H(+) + NADP(+) + ADP ⇌ ATP + NAD(+) | intracellular | 2.7.1.23 | Q7S_17360 or Q7S_11405 or Q7S_11410 or Q7S_21820 | -
NADPH:NAD+ oxidoreductase | NADPH + NAD(+) ⇌ NADH(2-) + NADP(+) | intracellular | 1.6.1.1, 1.6.1.2 | Q7S_21820 or Q7S_11405 or Q7S_11410 or Q7S_17360 | -
Nicotinate D-ribonucleotide:diphosphate phosphoribosyltransferase | H(+) + nicotinate + 5-phosphoribosyl diphosphate ⇌ diphosphate(3-) + nicotinate beta-D-ribonucleotide | intracellular | 2.4.2.11 | Q7S_07400 | -
Nicotinamide ribonucleotide phosphohydrolase | H2O + beta-nicotinamide D-ribonucleotide ⇌ beta-nicotinamide D-riboside + phosphate | intracellular | 3.1.3.5 | Q7S_03150 or Q7S_06040 | -
N-Ribosylnicotinamide:orthophosphate ribosyltransferase | H(+) + nicotinamide + alpha-D-ribose 1-phosphate(2-) ⇌ beta-nicotinamide D-riboside + phosphate | intracellular | 2.4.2.1 | Q7S_19450 | -
Nicotinamide amidohydrolase | H2O + nicotinamide ⇌ NH4(+) + nicotinate | intracellular | 3.5.1.19 | Q7S_10405 | -
glycerone phosphate:iminosuccinate alkyltransferase (cyclizing) | Iminoaspartate + glycerone phosphate ⇌ 2 H2O + quinolinate(2-) + phosphate | intracellular | 2.5.1.72 | Q7S_15800 | -

Genes: Q7S_20955, Q7S_17330, Q7S_15800, Q7S_18905, Q7S_03150, Q7S_06040, Q7S_19450, Q7S_16165, Q7S_10290, Q7S_07400, Q7S_10405, Q7S_17360, Q7S_11405, Q7S_11410, Q7S_21820